Pathway: Cornified envelope formation - Rhodococcus sp. WB9
KEGG pathway rhwb04382
Organism: Rhodococcus sp. WB9 (Prokaryotes > Bacteria > Actinomycetota > Rhodococcus)
Genes are placed on KEGG's reference pathway by orthology. The organism may not use every step.
Class: Organismal Systems > Development and regeneration

Genes
* FND50_31100: aminotransferase class I/II-fold pyridoxal phosphate-dependent enzyme [K00654; EC 2.3.1.50]
* hutH (FND50_28960): (GenBank) histidine ammonia-lyase [K01745; EC 4.3.1.3]
* FND50_31290: aromatic amino acid lyase [K01745; EC 4.3.1.3]
